AGORA2 Salmonella enterica subsp enterica serovar Anatum str 06 0532: Nitrogen metabolism
Organism: Salmonella enterica subsp enterica serovar Anatum str 06 0532
4 reactions and 4 genes.

1. NADH:hydroxylamine oxidoreductase
   Water + Nicotinamide adenine dinucleotide + Ammonium <-> 2 proton + Hydroxylamine + Nicotinamide adenine dinucleotide - reduced  (cytosol)
   Genes: WP_000458785.1 or L089_RS0114745

2. nitric oxide dioxygenase, EC 1.14.12.17
   Nicotinamide adenine dinucleotide - reduced + 2 Nitric oxide + 2 O2 -> proton + Nicotinamide adenine dinucleotide + 2 Nitrate  (cytosol)
   Genes: 1328326.3.1523_88.peg
   MetaNetX MNXR3849

3. nitric oxide dioxygenase, EC 1.14.12.17
   Nicotinamide adenine dinucleotide phosphate - reduced + 2 Nitric oxide + 2 O2 -> proton + Nicotinamide adenine dinucleotide phosphate + 2 Nitrate  (cytosol)
   Genes: 1328326.3.1523_88.peg
   MetaNetX MNXR3850

4. Ureidoglycolate hydrolase, EC 3.5.3.19
   Water + 2 proton + (-)-Ureidoglycolate -> Carbon dioxide + glyoxylate + 2 Ammonium  (cytosol)
   Genes: L089_RS0113790
   MetaNetX MNXR84388